alpha-Linolenic acid metabolism - Chromobacterium phragmitis IIBBL 112-1
KEGG pathway chri00592
Organism: Chromobacterium phragmitis IIBBL 112-1 (Prokaryotes > Bacteria > Betaproteobacteria > Chromobacterium)
The steps and any description are KEGG's general ones. This genome's genes are matched to them by orthology.
Class: Metabolism > Lipid metabolism

Reactions:
* 3-Oxo-OPC8-CoA => OPC6-CoA. OPC6-CoA + Acetyl-CoA <=> CoA + 3-Oxo-OPC8-CoA (R07891, EC 2.3.1.16). Catalysed by acetyl-CoA acyltransferase: DK842_20525.
* 3-Oxo-OPC6-CoA => OPC4-CoA. OPC4-CoA + Acetyl-CoA <=> CoA + 3-Oxo-OPC6-CoA (R07895, EC 2.3.1.16). Catalysed by acetyl-CoA acyltransferase: DK842_20525.
* 3-Oxo-OPC4-CoA => (+)-7-Isojasmonic acid CoA. (+)-7-Isojasmonic acid CoA + Acetyl-CoA <=> CoA + 3-Oxo-OPC4-CoA (R07899, EC 2.3.1.16). Catalysed by acetyl-CoA acyltransferase: DK842_20525.
